EMBL GEMs Sporobacter termitidis DSM 10068: Valine, leucine and isoleucine degradation
Organism: Sporobacter termitidis DSM 10068
3 reactions and 3 genes.
The model file names no subsystems; reactions are grouped by the subsystem or pathway that their identifiers have in BiGG, VMH, KEGG or MetaCyc, so a group may be only a fragment of its pathway.

reaction | equation | compartment | EC | gene rule | PMID
ECOAH9ir: 2 Methylprop 2 enoyl CoA  2 Methylbut 2 enoyl CoA | H2O + Trans-2-Methylbut-2-enoyl-CoA ⇌ (S)-3-Hydroxy-2-methylbutyryl-CoA | cytosol | 4.2.1.17 | WP_073078998.1 or WP_073082753.1 | -
HACD9: 3 hydroxyacyl CoA dehydrogenase  2 Methylacetoacetyl CoA | NAD+ + (S)-3-Hydroxy-2-methylbutyryl-CoA ⇌ H+ + NADH + 2-Methyl-3-acetoacetyl-CoA | cytosol | 1.1.1.35 | - | -
MACCOAT: 2-Methylacetyl-CoA thiolase | CoA + 2-Methyl-3-acetoacetyl-CoA → Acetyl-CoA + Propanoyl-CoA | cytosol | 2.3.1.9 | WP_073076358.1 | -

Genes: WP_073078998.1, WP_073082753.1, WP_073076358.1